A KEGG organism pathway
Organism: Helicobacter pylori Cuz20 (Prokaryotes > Bacteria > Campylobacterota > Helicobacter)
Derived from the reference map by orthology, which does not show that the pathway is active here.

## Reaction sequence 1
1) D-Fructose 6-phosphate + D-Glyceraldehyde 3-phosphate <=> D-Erythrose 4-phosphate + D-Xylulose 5-phosphate (R01067, EC 2.2.1.1). Catalysed by transketolase: HPCU_02125.
2) D-Erythrose 4-phosphate + D-Fructose 6-phosphate <=> Sedoheptulose 7-phosphate + D-Glyceraldehyde 3-phosphate. Sedoheptulose 7-phosphate + D-Glyceraldehyde 3-phosphate <=> D-Erythrose 4-phosphate + D-Fructose 6-phosphate (R08575, EC 2.2.1.2). Catalysed by transaldolase: HPCU_07535.
3) Sedoheptulose 7-phosphate + D-Glyceraldehyde 3-phosphate <=> D-Ribose 5-phosphate + D-Xylulose 5-phosphate (R01641, EC 2.2.1.1). Catalysed by transketolase: HPCU_02125.
4) D-Xylulose 5-phosphate <=> D-Ribulose 5-phosphate. D-Ribulose 5-phosphate <=> D-Xylulose 5-phosphate (R01529, EC 5.1.3.1). Catalysed by ribulose-phosphate 3-epimerase: HPCU_07820.
5) D-Ribulose 5-phosphate <=> D-Ribose 5-phosphate. D-Ribose 5-phosphate <=> D-Ribulose 5-phosphate (R01056, EC 5.3.1.6). Catalysed by ribose 5-phosphate isomerase B: HPCU_03135.

## Reaction sequence 2
1) beta-D-Glucose 6-phosphate => D-Glucono-1,5-lactone 6-phosphate. beta-D-Glucose 6-phosphate + NADP+ <=> D-Glucono-1,5-lactone 6-phosphate + NADPH + H+ (R02736, EC 1.1.1.363, 1.1.1.49). Catalysed by glucose-6-phosphate 1-dehydrogenase: HPCU_05575.
2) D-Glucono-1,5-lactone 6-phosphate => 6-Phospho-D-gluconate. D-Glucono-1,5-lactone 6-phosphate + H2O <=> 6-Phospho-D-gluconate (R02035, EC 3.1.1.31). Catalysed by 6-phosphogluconolactonase: HPCU_05580.
3) 6-Phospho-D-gluconate => 2-Dehydro-3-deoxy-6-phospho-D-gluconate. 6-Phospho-D-gluconate <=> 2-Dehydro-3-deoxy-6-phospho-D-gluconate + H2O (R02036, EC 4.2.1.12). Catalysed by phosphogluconate dehydratase: HPCU_05570.
4) 2-Dehydro-3-deoxy-6-phospho-D-gluconate <=> D-Glyceraldehyde 3-phosphate + Pyruvate (R05605, EC 4.1.2.14). Catalysed by 2-dehydro-3-deoxyphosphogluconate aldolase / (4S)-4-hydroxy-2-oxoglutarate aldolase: HPCU_05565.

## Reaction sequence 3 (genes listed for only part of it)
1) beta-D-Glucose 6-phosphate => D-Glucono-1,5-lactone 6-phosphate. Reaction R02736 (HPCU_05575), as in step 1 of reaction sequence 2. Alternatively: beta-D-Glucose 6-phosphate + NAD+ <=> D-Glucono-1,5-lactone 6-phosphate + NADH + H+ (R10907, EC 1.1.1.363). Catalysed by glucose-6-phosphate 1-dehydrogenase: HPCU_05575.
2) D-Glucono-1,5-lactone 6-phosphate => 6-Phospho-D-gluconate. Reaction R02035 (HPCU_05580), as in step 2 of reaction sequence 2.
3) 6-Phospho-D-gluconate => D-Ribulose 5-phosphate. Reaction R01528 or R10221. No gene is listed for this step.
4) D-Ribulose 5-phosphate <=> D-Xylulose 5-phosphate. Reaction R01529 (HPCU_07820), as in step 4 of reaction sequence 1.
5) From the product of step 3: D-Ribulose 5-phosphate <=> D-Ribose 5-phosphate. Reaction R01056 (HPCU_03135), as in step 5 of reaction sequence 1.
6) D-Ribose 5-phosphate + D-Xylulose 5-phosphate <=> Sedoheptulose 7-phosphate + D-Glyceraldehyde 3-phosphate. Reaction R01641 (HPCU_02125), as in step 3 of reaction sequence 1.
7) Sedoheptulose 7-phosphate + D-Glyceraldehyde 3-phosphate <=> D-Erythrose 4-phosphate + D-Fructose 6-phosphate. Reaction R08575 (HPCU_07535), as in step 2 of reaction sequence 1.
8) D-Erythrose 4-phosphate + D-Xylulose 5-phosphate <=> D-Fructose 6-phosphate + D-Glyceraldehyde 3-phosphate. Reaction R01067 (HPCU_02125), as in step 1 of reaction sequence 1.
9) D-Fructose 6-phosphate <=> alpha-D-Glucose 6-phosphate. alpha-D-Glucose 6-phosphate <=> D-Fructose 6-phosphate (R13199, EC 5.3.1.9). Catalysed by glucose-6-phosphate isomerase: pgi (HPCU_05930).
10) alpha-D-Glucose 6-phosphate <=> beta-D-Glucose 6-phosphate (R02739, EC 5.3.1.9). Catalysed by glucose-6-phosphate isomerase: pgi.

## Further reactions
D-Fructose 1,6-bisphosphate <=> D-Glyceraldehyde 3-phosphate. D-Fructose 1,6-bisphosphate <=> Glycerone phosphate + D-Glyceraldehyde 3-phosphate (R01068, EC 4.1.2.13). Catalysed by fructose-bisphosphate aldolase, class II: HPCU_00840.
D-Ribose 5-phosphate <=> 5-Phospho-alpha-D-ribose 1-diphosphate. ATP + D-Ribose 5-phosphate <=> AMP + 5-Phospho-alpha-D-ribose 1-diphosphate (R01049, EC 2.7.6.1). Catalysed by ribose-phosphate pyrophosphokinase: HPCU_03955.
D-Fructose 1,6-bisphosphate => D-Fructose 6-phosphate. D-Fructose 1,6-bisphosphate + H2O <=> D-Fructose 6-phosphate + Orthophosphate (R00762, EC 3.1.3.11). Catalysed by fructose-1,6-bisphosphatase I: HPCU_07825.
alpha-D-Glucose 6-phosphate <=> beta-D-Fructose 6-phosphate (R02740, EC 5.3.1.9). Catalysed by glucose-6-phosphate isomerase: pgi.
alpha-D-Ribose 1-phosphate <=> D-Ribose 5-phosphate (R01057, EC 5.4.2.2, 5.4.2.7). Catalysed by phosphopentomutase: HPCU_06000; phosphomannomutase / phosphoglucomutase: HPCU_06515.
2-Deoxy-D-ribose 1-phosphate <=> 2-Deoxy-D-ribose 5-phosphate (R02749, EC 5.4.2.7). Catalysed by phosphopentomutase: HPCU_06000.

This pathway is Pentose phosphate pathway - Helicobacter pylori Cuz20.
KEGG pathway hpu00030
Class: Metabolism > Carbohydrate metabolism

The pentose phosphate pathway is a process of glucose turnover that produces NADPH as reducing equivalents and pentoses as essential parts of nucleotides. There are two different phases in the pathway. One is irreversible oxidative phase in which glucose-6P is converted to ribulose-5P by oxidative decarboxylation, and NADPH is generated. The other is reversible non-oxidative phase in which phosphorylated sugars are interconverted to generate xylulose-5P, ribulose-5P, and ribose-5P. Phosphoribosyl pyrophosphate (PRPP) formed from ribose-5P is an activated compound used in the biosynthesis of histidine and purine/pyrimidine nucleotides. This pathway map also shows the Entner-Doudoroff pathway where 6-P-gluconate is dehydrated and then cleaved into pyruvate and glyceraldehyde-3P.

## Modules complete in this genome
PRPP biosynthesis, ribose-5P => PRPP (M00005)
Pentose phosphate pathway, non-oxidative phase, fructose-6P => ribose-5P (M00007)
Entner-Doudoroff pathway, glucose-6P => glyceraldehyde-3P + pyruvate (M00008)
